Pathway: Carotenoid biosynthesis - Leclercia sp. J807
KEGG pathway lea00906
Organism: Leclercia sp. J807 (Prokaryotes > Bacteria > Enterobacteria > Leclercia)
Genes are placed on KEGG's reference pathway by orthology. The organism may not use every step.
Class: Metabolism > Metabolism of terpenoids and polyketides

## Lycopene biosynthesis, geranylgeranyl-PP => lycopene (module M00097, complete in this genome)
(1) Geranylgeranyl diphosphate => Prephytoene diphosphate. 2 Geranylgeranyl diphosphate <=> Diphosphate + Prephytoene diphosphate (R02065, EC 2.5.1.32). Catalysed by 15-cis-phytoene synthase: GNG26_06955.
(2) Prephytoene diphosphate => 15-cis-Phytoene. Prephytoene diphosphate <=> Diphosphate + 15-cis-Phytoene (R04218, EC 2.5.1.32). Catalysed by 15-cis-phytoene synthase: GNG26_06955.
(3) 15-cis-Phytoene => 15,9'-dicis-Phytofluene. Reaction R09653. No gene is listed for this step.
(4) 15,9'-dicis-Phytofluene => 9,15,9'-tricis-zeta-Carotene. Reaction R09654. No gene is listed for this step.
(5) 9,15,9'-tricis-zeta-Carotene => 9,9'-dicis-zeta-Carotene. Reaction R09655. No gene is listed for this step.
(6) 9,9'-dicis-zeta-Carotene => 7,9,9'-tricis-Neurosporene. Reaction R09656. No gene is listed for this step.
(7) 7,9,9'-tricis-Neurosporene => 7,9,7',9'-tetracis-Lycopene. Reaction R09658. No gene is listed for this step.
(8) 7,9,7',9'-tetracis-Lycopene => Lycopene. Reaction R07512. No gene is listed for this step.
(9) From the product of step 2: 15-cis-Phytoene => all-trans-Phytofluene. 15-cis-Phytoene + Acceptor <=> all-trans-Phytofluene + Reduced acceptor (R09692, EC 1.3.99.28, 1.3.99.29, 1.3.99.31). Catalysed by phytoene desaturase: crtI (GNG26_06950).
(10) all-trans-Phytofluene => all-trans-zeta-Carotene. all-trans-Phytofluene + Acceptor <=> all-trans-zeta-Carotene + Reduced acceptor (R04787, EC 1.3.99.28, 1.3.99.29, 1.3.99.31). Catalysed by phytoene desaturase: crtI.
(11) all-trans-zeta-Carotene => all-trans-Neurosporene. all-trans-zeta-Carotene + Reduced acceptor + Oxygen <=> all-trans-Neurosporene + 2 H2O + Acceptor (R04798, EC 1.3.99.26, 1.3.99.28, 1.3.99.31). Catalysed by phytoene desaturase: crtI.
(12) all-trans-Neurosporene => Lycopene. all-trans-Neurosporene + Reduced acceptor + Oxygen <=> Lycopene + Acceptor + 2 H2O (R04800, EC 1.3.99.26, 1.3.99.31). Catalysed by phytoene desaturase: crtI.

## Zeaxanthin biosynthesis, lycopene => beta-carotene => zeaxanthin (module M01045, complete in this genome)
(1) Lycopene <=> gamma-Carotene (R05341, EC 5.5.1.19). Catalysed by lycopene beta-cyclase: crtY (GNG26_06945).
(2) gamma-Carotene <=> beta-Carotene (R03824, EC 5.5.1.19). Catalysed by lycopene beta-cyclase: crtY.
(3) beta-Carotene => beta-Cryptoxanthin. beta-Carotene + 2 Reduced ferredoxin + H+ + Oxygen <=> beta-Cryptoxanthin + 2 Oxidized ferredoxin + H2O (R07558, EC 1.14.15.24). Catalysed by beta-carotene 3-hydroxylase: GNG26_06960.
(4) beta-Cryptoxanthin => Zeaxanthin. beta-Cryptoxanthin + 2 Reduced ferredoxin + H+ + Oxygen <=> Zeaxanthin + 2 Oxidized ferredoxin + H2O (R07559, EC 1.14.15.24). Catalysed by beta-carotene 3-hydroxylase: GNG26_06960.

## Lutein biosynthesis, plants, lycopene => lutein (module M01040, partly present)
(1) Lycopene => delta-Carotene. Reaction R06963. No gene is listed for this step.
(2) delta-Carotene <=> alpha-Carotene (R06962, EC 5.5.1.19). Catalysed by lycopene beta-cyclase: crtY.
(3) alpha-Carotene => Zeinoxanthin. alpha-Carotene + 2 Reduced ferredoxin + H+ + Oxygen <=> Zeinoxanthin + 2 Oxidized ferredoxin + H2O (R07530, EC 1.14.15.24). Catalysed by beta-carotene 3-hydroxylase: GNG26_06960.
(4) Zeinoxanthin => Lutein. Reaction R07531. No gene is listed for this step.

## Further reactions
- Canthaxanthin => Phoenicoxanthin. Canthaxanthin + 2 Reduced ferredoxin + H+ + Oxygen <=> Phoenicoxanthin + 2 Oxidized ferredoxin + H2O (R07568, EC 1.14.15.24). Catalysed by beta-carotene 3-hydroxylase: GNG26_06960.
- Phoenicoxanthin => Astaxanthin. Phoenicoxanthin + 2 Reduced ferredoxin + H+ + Oxygen <=> Astaxanthin + 2 Oxidized ferredoxin + H2O (R07572, EC 1.14.15.24). Catalysed by beta-carotene 3-hydroxylase: GNG26_06960.
- Prephytoene diphosphate => 15-cis-Phytoene. Prephytoene diphosphate <=> all-trans-Phytoene + Diphosphate (R07270, EC 2.5.1.32). Catalysed by 15-cis-phytoene synthase: GNG26_06955.
- all-trans-Neurosporene <=> beta-Zeacarotene (R04801, EC 5.5.1.19). Catalysed by lycopene beta-cyclase: crtY.
- beta-Zeacarotene <=> 7,8-Dihydro-beta-carotene (R07856, EC 5.5.1.19). Catalysed by lycopene beta-cyclase: crtY.
- alpha-Cryptoxanthin => Lutein. alpha-Cryptoxanthin + 2 Reduced ferredoxin + H+ + Oxygen <=> Lutein + 2 Oxidized ferredoxin + H2O (R07851, EC 1.14.15.24). Catalysed by beta-carotene 3-hydroxylase: GNG26_06960.
- Echinenone => 3'-Hydroxyechinenone. Echinenone + 2 Reduced ferredoxin + H+ + Oxygen <=> 3'-Hydroxyechinenone + 2 Oxidized ferredoxin + H2O (R07561, EC 1.14.15.24). Catalysed by beta-carotene 3-hydroxylase: GNG26_06960.
- 3'-Hydroxyechinenone => Adonixanthin. 3'-Hydroxyechinenone + 2 Reduced ferredoxin + H+ + Oxygen <=> Adonixanthin + 2 Oxidized ferredoxin + H2O (R07569, EC 1.14.15.24). Catalysed by beta-carotene 3-hydroxylase: GNG26_06960.
- Echinenone => 3-Hydroxyechinenone. Echinenone + 2 Reduced ferredoxin + H+ + Oxygen <=> 3-Hydroxyechinenone + 2 Oxidized ferredoxin + H2O (R07562, EC 1.14.15.24). Catalysed by beta-carotene 3-hydroxylase: GNG26_06960.
- 3-Hydroxyechinenone => Adonixanthin. 3-Hydroxyechinenone + 2 Reduced ferredoxin + H+ + Oxygen <=> Adonixanthin + 2 Oxidized ferredoxin + H2O (R07570, EC 1.14.15.24). Catalysed by beta-carotene 3-hydroxylase: GNG26_06960.
- Zeaxanthin => Zeaxanthin diglucoside. Zeaxanthin + 2 UDP-glucose <=> Zeaxanthin diglucoside + 2 UDP (R07574, EC 2.4.1.276). Catalysed by zeaxanthin glucosyltransferase: GNG26_17725.

## Modules complete in this genome
- Lycopene biosynthesis, geranylgeranyl-PP => lycopene (M00097)
- Zeaxanthin biosynthesis, lycopene => beta-carotene => zeaxanthin (M01045)
